Pathway: Fatty acid metabolism - Veillonella atypica
KEGG pathway vat01212
Organism: Veillonella atypica (Prokaryotes > Bacteria > other Bacillota > Veillonella)
Genes are placed on KEGG's reference pathway by orthology. The organism may not use every step.
Class: Pathway map

## Fatty acid biosynthesis, elongation (module M00083, complete in this genome)
1. Acetyl-[acyl-carrier protein] + Malonyl-[acyl-carrier protein] => Acetoacetyl-[acp]. Acetyl-[acyl-carrier protein] + Malonyl-[acyl-carrier protein] <=> Acetoacetyl-[acp] + CO2 + Acyl-carrier protein (R04355, EC 2.3.1.179). Catalysed by 3-oxoacyl-[acyl-carrier-protein] synthase II: B7L28_03385.
2. Acetoacetyl-[acp] => (3R)-3-Hydroxybutanoyl-[acyl-carrier protein]. (3R)-3-Hydroxybutanoyl-[acyl-carrier protein] + NADP+ <=> Acetoacetyl-[acp] + NADPH + H+ (R04533, EC 1.1.1.100). Catalysed by 3-oxoacyl-[acyl-carrier protein] reductase: B7L28_03370.
3. (3R)-3-Hydroxybutanoyl-[acyl-carrier protein] => But-2-enoyl-[acyl-carrier protein]. (3R)-3-Hydroxybutanoyl-[acyl-carrier protein] <=> But-2-enoyl-[acyl-carrier protein] + H2O (R04428, EC 4.2.1.59). Catalysed by 3-hydroxyacyl-[acyl-carrier-protein] dehydratase: B7L28_02765.
4. But-2-enoyl-[acyl-carrier protein] => Butyryl-[acp]. Butyryl-[acp] + NAD+ <=> But-2-enoyl-[acyl-carrier protein] + NADH + H+ (R04429, EC 1.3.1.9). Catalysed by enoyl-[acyl-carrier protein] reductase II: B7L28_03320, B7L28_03360.
5. Butyryl-[acp] + Malonyl-[acyl-carrier protein] => 3-Oxohexanoyl-[acp]. Butyryl-[acp] + Malonyl-[acyl-carrier protein] <=> 3-Oxohexanoyl-[acp] + CO2 + Acyl-carrier protein (R04952, EC 2.3.1.179). Catalysed by 3-oxoacyl-[acyl-carrier-protein] synthase II: B7L28_03385.
6. 3-Oxohexanoyl-[acp] => (3R)-3-Hydroxyhexanoyl-[acyl-carrier protein]. (3R)-3-Hydroxyhexanoyl-[acyl-carrier protein] + NADP+ <=> 3-Oxohexanoyl-[acp] + NADPH + H+ (R04953, EC 1.1.1.100). Catalysed by 3-oxoacyl-[acyl-carrier protein] reductase: B7L28_03370.
7. (3R)-3-Hydroxyhexanoyl-[acyl-carrier protein] => trans-Hex-2-enoyl-[acp]. (3R)-3-Hydroxyhexanoyl-[acyl-carrier protein] <=> trans-Hex-2-enoyl-[acp] + H2O (R04954, EC 4.2.1.59). Catalysed by 3-hydroxyacyl-[acyl-carrier-protein] dehydratase: B7L28_02765.
8. trans-Hex-2-enoyl-[acp] => Hexanoyl-[acp]. Hexanoyl-[acp] + NAD+ <=> trans-Hex-2-enoyl-[acp] + NADH + H+ (R04955, EC 1.3.1.9). Catalysed by enoyl-[acyl-carrier protein] reductase II: B7L28_03320, B7L28_03360.
9. Hexanoyl-[acp] + Malonyl-[acyl-carrier protein] => 3-Oxooctanoyl-[acp]. Hexanoyl-[acp] + Malonyl-[acyl-carrier protein] <=> 3-Oxooctanoyl-[acp] + CO2 + Acyl-carrier protein (R04957, EC 2.3.1.179). Catalysed by 3-oxoacyl-[acyl-carrier-protein] synthase II: B7L28_03385.
10. 3-Oxooctanoyl-[acp] => (3R)-3-Hydroxyoctanoyl-[acyl-carrier protein]. (3R)-3-Hydroxyoctanoyl-[acyl-carrier protein] + NADP+ <=> 3-Oxooctanoyl-[acp] + NADPH + H+ (R04536, EC 1.1.1.100). Catalysed by 3-oxoacyl-[acyl-carrier protein] reductase: B7L28_03370.
11. (3R)-3-Hydroxyoctanoyl-[acyl-carrier protein] => trans-Oct-2-enoyl-[acp]. (3R)-3-Hydroxyoctanoyl-[acyl-carrier protein] <=> trans-Oct-2-enoyl-[acp] + H2O (R04537, EC 4.2.1.59). Catalysed by 3-hydroxyacyl-[acyl-carrier-protein] dehydratase: B7L28_02765.
12. trans-Oct-2-enoyl-[acp] => Octanoyl-[acp]. Octanoyl-[acp] + NAD+ <=> trans-Oct-2-enoyl-[acp] + NADH + H+ (R04958, EC 1.3.1.9). Catalysed by enoyl-[acyl-carrier protein] reductase II: B7L28_03320, B7L28_03360.
13. Octanoyl-[acp] + Malonyl-[acyl-carrier protein] => 3-Oxodecanoyl-[acp]. Octanoyl-[acp] + Malonyl-[acyl-carrier protein] <=> 3-Oxodecanoyl-[acp] + CO2 + Acyl-carrier protein (R04960, EC 2.3.1.179). Catalysed by 3-oxoacyl-[acyl-carrier-protein] synthase II: B7L28_03385.
14. 3-Oxodecanoyl-[acp] => (3R)-3-Hydroxydecanoyl-[acyl-carrier protein]. (3R)-3-Hydroxydecanoyl-[acyl-carrier protein] + NADP+ <=> 3-Oxodecanoyl-[acp] + NADPH (R04534, EC 1.1.1.100). Catalysed by 3-oxoacyl-[acyl-carrier protein] reductase: B7L28_03370.
15. (3R)-3-Hydroxydecanoyl-[acyl-carrier protein] => trans-Dec-2-enoyl-[acp]. (3R)-3-Hydroxydecanoyl-[acyl-carrier protein] <=> trans-Dec-2-enoyl-[acp] + H2O (R04535, EC 4.2.1.59). Catalysed by 3-hydroxyacyl-[acyl-carrier-protein] dehydratase: B7L28_02765.
16. trans-Dec-2-enoyl-[acp] => Decanoyl-[acp]. Decanoyl-[acp] + NAD+ <=> trans-Dec-2-enoyl-[acp] + NADH + H+ (R04961, EC 1.3.1.9). Catalysed by enoyl-[acyl-carrier protein] reductase II: B7L28_03320, B7L28_03360.
17. Decanoyl-[acp] + Malonyl-[acyl-carrier protein] => 3-Oxododecanoyl-[acp]. Decanoyl-[acp] + Malonyl-[acyl-carrier protein] <=> 3-Oxododecanoyl-[acp] + CO2 + Acyl-carrier protein (R04963, EC 2.3.1.179). Catalysed by 3-oxoacyl-[acyl-carrier-protein] synthase II: B7L28_03385.
18. 3-Oxododecanoyl-[acp] => (3R)-3-Hydroxydodecanoyl-[acyl-carrier protein]. (3R)-3-Hydroxydodecanoyl-[acyl-carrier protein] + NADP+ <=> 3-Oxododecanoyl-[acp] + NADPH + H+ (R04964, EC 1.1.1.100). Catalysed by 3-oxoacyl-[acyl-carrier protein] reductase: B7L28_03370.
19. (3R)-3-Hydroxydodecanoyl-[acyl-carrier protein] => trans-Dodec-2-enoyl-[acp]. (3R)-3-Hydroxydodecanoyl-[acyl-carrier protein] <=> trans-Dodec-2-enoyl-[acp] + H2O (R04965, EC 4.2.1.59). Catalysed by 3-hydroxyacyl-[acyl-carrier-protein] dehydratase: B7L28_02765.
20. trans-Dodec-2-enoyl-[acp] => Dodecanoyl-[acyl-carrier protein]. Dodecanoyl-[acyl-carrier protein] + NAD+ <=> trans-Dodec-2-enoyl-[acp] + NADH + H+ (R04724, EC 1.3.1.9). Catalysed by enoyl-[acyl-carrier protein] reductase II: B7L28_03320, B7L28_03360.
21. Dodecanoyl-[acyl-carrier protein] + Malonyl-[acyl-carrier protein] => 3-Oxotetradecanoyl-[acp]. Dodecanoyl-[acyl-carrier protein] + Malonyl-[acyl-carrier protein] <=> 3-Oxotetradecanoyl-[acp] + CO2 + Acyl-carrier protein (R04726, EC 2.3.1.179). Catalysed by 3-oxoacyl-[acyl-carrier-protein] synthase II: B7L28_03385.
22. 3-Oxotetradecanoyl-[acp] => (3R)-3-Hydroxytetradecanoyl-[acyl-carrier protein]. (3R)-3-Hydroxytetradecanoyl-[acyl-carrier protein] + NADP+ <=> 3-Oxotetradecanoyl-[acp] + NADPH + H+ (R04566, EC 1.1.1.100). Catalysed by 3-oxoacyl-[acyl-carrier protein] reductase: B7L28_03370.
23. (3R)-3-Hydroxytetradecanoyl-[acyl-carrier protein] => trans-Tetradec-2-enoyl-[acp]. (3R)-3-Hydroxytetradecanoyl-[acyl-carrier protein] <=> trans-Tetradec-2-enoyl-[acp] + H2O (R04568, EC 4.2.1.59). Catalysed by 3-hydroxyacyl-[acyl-carrier-protein] dehydratase: B7L28_02765.
24. trans-Tetradec-2-enoyl-[acp] => Tetradecanoyl-[acp]. Tetradecanoyl-[acp] + NAD+ <=> trans-Tetradec-2-enoyl-[acp] + NADH + H+ (R04966, EC 1.3.1.9). Catalysed by enoyl-[acyl-carrier protein] reductase II: B7L28_03320, B7L28_03360.
25. Tetradecanoyl-[acp] + Malonyl-[acyl-carrier protein] => 3-Oxohexadecanoyl-[acp]. Tetradecanoyl-[acp] + Malonyl-[acyl-carrier protein] <=> 3-Oxohexadecanoyl-[acp] + CO2 + Acyl-carrier protein (R04968, EC 2.3.1.179). Catalysed by 3-oxoacyl-[acyl-carrier-protein] synthase II: B7L28_03385.
26. 3-Oxohexadecanoyl-[acp] => (3R)-3-Hydroxypalmitoyl-[acyl-carrier protein]. (3R)-3-Hydroxypalmitoyl-[acyl-carrier protein] + NADP+ <=> 3-Oxohexadecanoyl-[acp] + NADPH + H+ (R04543, EC 1.1.1.100). Catalysed by 3-oxoacyl-[acyl-carrier protein] reductase: B7L28_03370.
27. (3R)-3-Hydroxypalmitoyl-[acyl-carrier protein] => trans-Hexadec-2-enoyl-[acp]. (3R)-3-Hydroxypalmitoyl-[acyl-carrier protein] <=> trans-Hexadec-2-enoyl-[acp] + H2O (R04544, EC 4.2.1.59). Catalysed by 3-hydroxyacyl-[acyl-carrier-protein] dehydratase: B7L28_02765.
28. trans-Hexadec-2-enoyl-[acp] => Hexadecanoyl-[acp]. Hexadecanoyl-[acp] + NAD+ <=> trans-Hexadec-2-enoyl-[acp] + NADH + H+ (R04969, EC 1.3.1.9). Catalysed by enoyl-[acyl-carrier protein] reductase II: B7L28_03320, B7L28_03360.

## Fatty acid biosynthesis, initiation (module M00082, partly present)
1. Acetyl-CoA => Malonyl-CoA. Reaction R00742. No gene is listed for this step.
2. Malonyl-CoA => Malonyl-[acyl-carrier protein]. Malonyl-CoA + Acyl-carrier protein <=> CoA + Malonyl-[acyl-carrier protein] (R01626, EC 2.3.1.39). Catalysed by [acyl-carrier-protein] S-malonyltransferase: B7L28_03365.
3. From the substrate of step 1: Acetyl-CoA => Acetyl-[acyl-carrier protein]. Reaction R01624. No gene is listed for this step.
4. Acetyl-[acyl-carrier protein] + Malonyl-[acyl-carrier protein] => Acetoacetyl-[acp]. Reaction R04355 (B7L28_03385), as in step 1 of module M00083.
* Alternative to steps 3-4: Acetyl-CoA + Malonyl-[acyl-carrier protein] => Acetoacetyl-[acp]. Acetyl-CoA + Malonyl-[acyl-carrier protein] <=> Acetoacetyl-[acp] + CoA + CO2 (R10707, EC 2.3.1.180). Catalysed by 3-oxoacyl-[acyl-carrier-protein] synthase III: B7L28_03355.

## Further reactions
* Hexadecanoyl-[acp] => 3-Oxostearoyl-[acp]. Hexadecanoyl-[acp] + Malonyl-[acyl-carrier protein] <=> 3-Oxostearoyl-[acp] + Acyl-carrier protein + CO2 (R07762, EC 2.3.1.179). Catalysed by 3-oxoacyl-[acyl-carrier-protein] synthase II: B7L28_03385.
* 3-Oxostearoyl-[acp] => (3R)-3-Hydroxyoctadecanoyl-[acyl-carrier protein]. 3-Oxostearoyl-[acp] + NADPH + H+ <=> (3R)-3-Hydroxyoctadecanoyl-[acyl-carrier protein] + NADP+ (R07763, EC 1.1.1.100). Catalysed by 3-oxoacyl-[acyl-carrier protein] reductase: B7L28_03370.
* (3R)-3-Hydroxyoctadecanoyl-[acyl-carrier protein] => (2E)-Octadecenoyl-[acp]. (3R)-3-Hydroxyoctadecanoyl-[acyl-carrier protein] <=> (2E)-Octadecenoyl-[acp] + H2O (R07764, EC 2.3.1.-, 4.2.1.-). Catalysed by 3-hydroxyacyl-[acyl-carrier-protein] dehydratase: B7L28_02765.
* (2E)-Octadecenoyl-[acp] => Octadecanoyl-[acyl-carrier protein]. (2E)-Octadecenoyl-[acp] + NADH + H+ <=> Octadecanoyl-[acyl-carrier protein] + NAD+ (R07765, EC 1.3.1.9). Catalysed by enoyl-[acyl-carrier protein] reductase II: B7L28_03320, B7L28_03360.

## Modules complete in this genome
* Fatty acid biosynthesis, elongation (M00083)
